Path2Models BMID000000140761: N-Glycan biosynthesis
Organism: Prochlorococcus marinus (strain MIT 9303)
1 reaction and 2 genes.
The model assigns no subsystems; reactions are grouped by the KEGG pathway of their KEGG reaction, so a group may be only a fragment of its pathway. Arrows are two-way because the pipeline did not curate directions.

1. GDPmannose:dolichyl-phosphate O-beta-D-mannosyltransferase, EC 2.4.1.83
   H(+) + GDP-alpha-D-mannose + Dolichyl phosphate ⇌ Dolichyl phosphate D-mannose + GDP(2-)  (intracellular)
   Genes: P9303_23431 or P9303_26101

Genes: P9303_23431, P9303_26101